Butanoate metabolism in Saccharomyces cerevisiae S288C
Subsystem of tarmod (hongzhonglu/AlphaGEM), a genome-scale metabolic model of Saccharomyces cerevisiae S288C. It holds 5 reactions and 13 genes.

1. (R,R)-butanediol dehydrogenase (r_0003), EC 1.1.1.4
   (R,R)-2,3-butanediol + NAD ⇌ (R)-acetoin + H+ + NADH  (cytosol)
   Genes: A0A1D8PSZ0 or A0A1D8PS45 or Q5A1B1 or A0A1D8PSF7 or A0A1D8PSE7 or A0A1D8PH67 or A0A1D8PQE3 or A0A1D8PDC5 or A0A1D8PS45 or Q5ANC5 or A0A1D8PIM0 or A0A1D8PSF7 or A0A1D8PNH7
   KEGG R02946; MetaNetX MNXR107844

2. acetaldehyde condensation (r_0095), EC 4.1.1.-, 4.1.1.1, 4.1.1.43, 4.1.1.74
   2 acetaldehyde → (R)-acetoin  (cytosol)
   Genes: A0A1D8PLD6 or P83779
   Evidence: PMID 12902239
   MetaNetX MNXR95211

3. (R)-Acetoin:NAD+ oxidoreductase (r_4153), EC 1.1.1.303
   H+ + NADH + diacetyl → (R)-acetoin + NAD  (cytosol)
   Genes: A0A1D8PSF7 or A0A1D8PH67 or A0A1D8PNH7
   KEGG R02855; MetaNetX MNXR95419
   Note: added after new annotation (PR #142) | rxnDirection curated (PR #227)

4. Probable diacetyl reductase [(R)-acetoin forming] 2 (EC 1.1.1.303) (r_4154)
   NAD [nucleus] + (R)-acetoin [nucleus] ⇌ H+ [cytosol] + diacetyl [nucleus] + NADH [nucleus]
   Genes: A0A1D8PSF7 or A0A1D8PH67 or A0A1D8PNH7
   KEGG R02855; MetaNetX MNXR95419
   Note: added after new annotation (PR #142)

5. Acetoacetate:CoA ligase (AMP-forming) (r_4396), EC 6.2.1.16
   ATP + coenzyme A + acetoacetate → acetoacetyl-CoA + AMP + diphosphate  (cytosol)
   KEGG R01357; MetaNetX MNXR95136
   Note: added after the Biolog update (PR #149); rhea:16117;acetoacetate_C Source

Genes: A0A1D8PSZ0, A0A1D8PS45, Q5A1B1, A0A1D8PSF7, A0A1D8PSE7, A0A1D8PH67, A0A1D8PQE3, A0A1D8PDC5, Q5ANC5, A0A1D8PIM0, A0A1D8PNH7, A0A1D8PLD6, P83779